Model Exported from COBRA Toolbox (qLSLab/integrate): UREA CYCLE
Organism: an organism or community that the file does not name
4 reactions and 3 genes.
The model file names no subsystems; reactions are grouped by the subsystem or pathway that their identifiers have in BiGG, VMH, KEGG or MetaCyc, so a group may be only a fragment of its pathway.

1. CK, EC 2.7.3.2
   ATPc + creatinec → ADPc + Hc + creatinePc  (cytoplasm)
   Genes: HGNC:1994 or HGNC:1991

2. CRTNsynthase
   creatinePc → Pic + creatininec  (cytoplasm)

3. ALDH18A1, EC 1.2.1.88, 1.5.1.12
   glutamatem + NADHm + 2 Hm → NADm + H2Om + Lglu5semialdehydem  (mitochondrion)
   Genes: HGNC:406

4. ALDH18A1, EC 1.2.1.88, 1.5.1.12
   NADm + H2Om + Lglu5semialdehydem → glutamatem + NADHm + 2 Hm  (mitochondrion)
   Genes: HGNC:406

Genes: HGNC:406, HGNC:1994, HGNC:1991